Tyrosine metabolism in Escherichia coli O18:K1:H7 (strain IHE3034 / ExPEC)
Subsystem of Path2Models BMID000000142367, a genome-scale metabolic model of Escherichia coli O18:K1:H7 (strain IHE3034 / ExPEC). It holds 14 reactions and 13 genes.
The model assigns no subsystems; reactions are grouped by the KEGG pathway of their KEGG reaction, so a group may be only a fragment of its pathway. Arrows are two-way because the pipeline did not curate directions.

reaction | equation | compartment | EC | gene rule | PMID
Succinate-semialdehyde:NADP+ oxidoreductase | 2 H(+) + succinate(2-) + NADPH <-> 4-oxobutanoate + H2O + NADP(+) | intracellular | 1.2.1.16, 1.2.1.79 | ECOK1_3027 or MetaCyc_GI9T_3025_MONOMER | -
Succinate-semialdehyde:NAD+ oxidoreductase | 2 H(+) + NADH(2-) + succinate(2-) <-> 4-oxobutanoate + H2O + NAD(+) | intracellular | 1.2.1.16, 1.2.1.24 | ECOK1_3027 | -
3,4-dihydroxyphenylethyleneglycol:NAD+ oxidoreductase | 3,4-dihydroxyphenylethyleneglycol + NAD(+) <-> H(+) + NADH(2-) + 3,4-dihydroxymandelaldehyde | intracellular | 1.1.1.1 | ECOK1_0340 or ECOK1_1395 or ECOK1_1635 or ECOK1_4034 or MetaCyc_GI9T_3425_MONOMER or MetaCyc_GI9T_1395_MONOMER or MetaCyc_GI9T_4032_MONOMER | -
3,4-Dihydroxymandelaldehyde:NAD+ oxidoreductase | H(+) + H(+) + NADH(2-) + 3,4-dihydroxymandelate <-> 3,4-dihydroxymandelaldehyde + H2O + NAD(+) | intracellular | 1.2.1.3, 1.2.1.5 | MetaCyc_GI9T_1672_MONOMER | -
4-Hydroxyphenylethanol:NAD+ oxidoreductase | H(+) + NADH(2-) + (4-hydroxyphenyl)acetaldehyde <-> 2-(4-hydroxyphenyl)ethanol + NAD(+) | intracellular | 1.1.1.1, 1.1.1.90 | MetaCyc_GI9T_3425_MONOMER or MetaCyc_GI9T_1395_MONOMER or MetaCyc_GI9T_4032_MONOMER | -
3,4-Dihydroxyphenylacetaldehyde:NAD+ oxidoreductase | 2 H(+) + NADH(2-) + (3,4-dihydroxyphenyl)acetate <-> 3,4-dihydroxyphenylacetaldehyde + H2O + NAD(+) | intracellular | 1.2.1.29, 1.2.1.3, 1.2.1.5 | MetaCyc_GI9T_1672_MONOMER | -
3-Methoxy-4-hydroxyphenylglycolaldehyde:NAD+ oxidoreductase | 2 H(+) + NADH(2-) + vanillylmandelate <-> 3-methoxy-4-hydroxyphenylglycolaldehyde + H2O + NAD(+) | intracellular | 1.2.1.3, 1.2.1.5 | MetaCyc_GI9T_1672_MONOMER | -
L-tyrosine:2-oxoglutarate aminotransferase | 2-oxoglutarate + L-tyrosine zwitterion <-> 3-(4-hydroxyphenyl)pyruvate + L-glutamate | intracellular | 2.6.1.1, 2.6.1.5, 2.6.1.57, 2.6.1.9 | ECOK1_2251 or ECOK1_4546 | -
L-Tyrosine:oxygen oxidoreductase (deaminating) | H(+) + H2O + dioxygen + L-tyrosine zwitterion <-> H(+) + NH4(+) + 3-(4-hydroxyphenyl)pyruvate + hydrogen peroxide | intracellular | 1.4.3.2 | ECOK1_2251 or ECOK1_4546 | -
L-tyrosine:pyruvate aminotransferase | pyruvate + L-tyrosine zwitterion <-> 3-(4-hydroxyphenyl)pyruvate + L-alanine zwitterion | intracellular | 2.6.1.58 | ECOK1_2251 or ECOK1_4546 | -
4-Hydroxyphenylpyruvate:oxygen oxidoreductase (hydroxylating,decarboxylating) | CO(2) + homogentisate <-> 3-(4-hydroxyphenyl)pyruvate + dioxygen | intracellular | 1.13.11.27 | - | -
Homogentisate:oxygen 1,2-oxidoreductase (decyclizing) | H(+) + 4-maleylacetoacetate <-> homogentisate + dioxygen | intracellular | 1.13.11.5 | - | -
4-Maleylacetoacetate cis-trans-isomerase | 4-maleylacetoacetate <-> 4-fumarylacetoacetate(2-) | intracellular | 5.2.1.2 | - | -
4-fumarylacetoacetate fumarylhydrolase | H2O + 4-fumarylacetoacetate(2-) <-> H(+) + acetoacetate + fumarate(2-) | intracellular | 3.7.1.2 | MetaCyc_GI9T_1326_MONOMER | -